One subsystem of Path2Models BMID000000141039, a genome-scale metabolic model of Agrobacterium sp. (strain H13-3): 12 reactions and 7 genes.
The model assigns no subsystems; reactions are grouped by the KEGG pathway of their KEGG reaction, so a group may be only a fragment of its pathway. Arrows are two-way because the pipeline did not curate directions.

1. 1-hydroxymethylnaphthalene:NAD+ oxidoreductase, EC 1.1.1.1
   H(+) + NADH(2-) + 1-naphthaldehyde ⇌ (1-naphthyl)methanol + NAD(+)  (intracellular)
   Genes: AGROH133_04112 or AGROH133_06548
   KEGG R06917

2. salicylate,NADH:oxygen oxidoreductase (1-hydroxylating, decarboxylating), EC 1.14.13.1
   2 H(+) + NADH(2-) + salicylate + dioxygen ⇌ CO(2) + catechol + H2O + NAD(+)  (intracellular)
   Genes: AGROH133_06363 or MetaCyc_GH59_1541_MONOMER
   KEGG R00818

3. salicylate,NADH:oxygen oxidoreductase (1-hydroxylating,decarboxylating), EC 1.14.13.1
   H(+) + H(+) + NADH(2-) + dioxygen + 3-methylsalicylate ⇌ 3-methylcatechol + CO(2) + H2O + NAD(+)  (intracellular)
   Genes: AGROH133_06363
   KEGG R06915

4. salicylate,NADH:oxygen oxidoreductase (1-hydroxylating,decarboxylating), EC 1.14.13.1
   H(+) + H(+) + NADH(2-) + dioxygen + 4-Hydroxymethylsalicylate ⇌ 4-Hydroxymethylcatechol + CO(2) + H2O + NAD(+)  (intracellular)
   Genes: AGROH133_06363
   KEGG R06936

5. salicylate,NADH:oxygen oxidoreductase (1-hydroxylating,decarboxylating), EC 1.14.13.1
   2 H(+) + NADH(2-) + dioxygen + 4-methylsalicylate ⇌ CO(2) + H2O + NAD(+) + 4-methylcatechol  (intracellular)
   Genes: AGROH133_06363 or MetaCyc_GH59_1541_MONOMER
   KEGG R06939

6. (2-naphthyl)methanol:NAD+ oxidoreductase, EC 1.1.1.1, 1.1.1.90
   H(+) + NADH(2-) + 2-naphthaldehyde ⇌ (2-naphthyl)methanol + NAD(+)  (intracellular)
   Genes: AGROH133_04112 or AGROH133_06548
   KEGG R06927

7. naphthalene,NADH:oxygen oxidoreductase (1,2-hydroxylating), EC 1.14.12.12
   H(+) + NADH(2-) + naphthalene + dioxygen ⇌ (1R,2S)-1,2-dihydronaphthalene-1,2-diol + NAD(+)  (intracellular)
   Genes: MetaCyc_GH59_1123_MONOMER
   KEGG R02968

8. cis-1,2-dihydronaphthalene-1,2-diol:NAD+ 1,2-oxidoreductase, EC 1.3.1.29
   H(+) + NADH(2-) + naphthalene-1,2-diol ⇌ (1R,2S)-1,2-dihydronaphthalene-1,2-diol + NAD(+)  (intracellular)
   KEGG R04115

9. salicylaldehyde:NAD+ oxidoreductase, EC 1.2.1.-, 1.2.1.65
   2 H(+) + NADH(2-) + salicylate ⇌ salicylaldehyde + H2O + NAD(+)  (intracellular)
   Genes: MetaCyc_GH59_2981_MONOMER
   KEGG R02941

10. (3E)-4-(2-hydroxyphenyl)-2-oxobut-3-enoate hydro-lyase, EC 4.1.2.45
   H2O + (3E)-4-(2-hydroxyphenyl)-2-oxobut-3-enoate ⇌ salicylaldehyde + pyruvate  (intracellular)
   KEGG R05136

11. naphthalene-1,2-diol:oxygen oxidoreductase, EC 1.13.11.56
   H(+) + 2-hydroxychromene-2-carboxylate ⇌ dioxygen + naphthalene-1,2-diol  (intracellular)
   KEGG R04117

12. 2-hydroxy-2H-chromene-2-carboxylate---(3E)-4-(2-hydroxyphenyl)-2-oxobut-3-enoate isomerase, EC 5.99.1.4
   2-hydroxychromene-2-carboxylate ⇌ (3E)-4-(2-hydroxyphenyl)-2-oxobut-3-enoate  (intracellular)
   Genes: MetaCyc_GH59_4144_MONOMER
   KEGG R05137

Genes: AGROH133_06363, MetaCyc_GH59_1541_MONOMER, AGROH133_04112, AGROH133_06548, MetaCyc_GH59_1123_MONOMER, MetaCyc_GH59_2981_MONOMER, MetaCyc_GH59_4144_MONOMER

Subsystem: Naphthalene degradation